lane122s000605_bin.2.o (franciscozorrilla/soil_auxo): genome-scale metabolic model of an organism or community that the file does not name
File lane122s000605_bin.2.o.xml in the GitHub repository franciscozorrilla/soil_auxo.
Description: This model was built with CarveMe version 1.5.1

The model has 1555 reactions, 1082 metabolites and 677 genes. Metabolites by compartment: cytosol 722, periplasm 191, extracellular space 169.
The model file names no subsystems; reactions are grouped by the subsystem or pathway that their identifiers have in BiGG, VMH, KEGG or MetaCyc, so a group may be only a fragment of its pathway.

Subsystems (reactions, genes):
- Exchange and demand reactions: 163, 0
- Transport, Inner Membrane: 137, 44
- Glycerophospholipid metabolism: 114, 20
- Alternate Carbon Metabolism: 111, 72
- Cofactor and Prosthetic Group Biosynthesis: 92, 80
- Transport, Outer Membrane Porin: 83, 1
- Transport: 79, 48
- Nucleotide Salvage Pathway: 74, 45
- Membrane Lipid Metabolism: 56, 15
- Cell Envelope Biosynthesis: 43, 20
- Oxidative Phosphorylation: 33, 36
- Inorganic Ion Transport and Metabolism: 32, 22
- Arginine and proline metabolism: 31, 30
- Transport, Outer Membrane: 26, 5
- Purine and Pyrimidine Biosynthesis: 24, 23
- Glycolysis / Gluconeogenesis: 24, 37
- Transport, extracellular: 23, 13
- Tyrosine, Tryptophan, and Phenylalanine Metabolism: 20, 19
- Valine, leucine, and isoleucine metabolism: 19, 16
- Murein Recycling: 19, 9
- Methionine Metabolism: 18, 13
- Threonine and Lysine Metabolism: 15, 15
- Cysteine Metabolism: 13, 15
- Carbohydrates and related molecules: 13, 7
- Citric Acid Cycle: 11, 15
- Pentose phosphate pathway: 11, 15
- Histidine metabolism: 10, 11
- Nitrogen metabolism: 9, 8
- Glycine and Serine Metabolism: 9, 14
- Valine, leucine and isoleucine degradation: 9, 6
- Phosphate and sulfur: 8, 3
- Amino acids and related molecules: 8, 8
- Central Metabolism: 7, 10
- Pyruvate metabolism: 7, 9
- Butanoate metabolism: 7, 5
- Alanine and Aspartate Metabolism: 7, 10
- Fatty Acid Metabolism: 7, 1
- Folate Metabolism: 7, 9
- Glutamate metabolism: 7, 6
- Lipids: 6, 5
- Amino Acid Metabolism: 6, 3
- Energy Metabolism: 6, 11
- Reactions with no subsystem: 6, 3
- Aromatic Compounds Degradation, B Ketoadipate pathway: 5, 2
- Fatty Acid Degradation: 5, 2
- Nucleotide Metabolism: 5, 3
- Lysine metabolism: 5, 3
- Aromatic Compound degradation: 5, 7
- Pyrimidine metabolism: 5, 4
- Murein Biosynthesis: 5, 3
- Methylglyoxal Metabolism: 4, 4
- Glyoxylate and dicarboxylate metabolism: 4, 5
- Fatty acid synthesis: 4, 4
- Membrane bioenergetics: 3, 2
- Glyoxylate Metabolism: 3, 3
- Fatty acid activation: 3, 1
- NAD Metabolism: 3, 2
- Cofactor and Prosthetic Group Metabolism: 3, 4
- Anaplerotic Reactions: 3, 2
- Benzoate degradation: 2, 1
- Selenoamino acid metabolism: 2, 2
- Nucleotides: 2, 1
- Glycerolipid metabolism: 2, 3
- 1 2 Propanediol Catabolism: 2, 3
- Redox Metabolism: 2, 1
- Lysine degradation: 2, 0
- ATP-driven transport: 2, 3
- ROS Detoxification: 2, 2
- Sulfite metabolism: 2, 1
- Alternate Carbon and Nitrogen source, D Amino acids Metabolism: 2, 0
- Riboflavin metabolism: 2, 2
- Alternate Carbon, Ascorbate and Aldarate Metabolism: 2, 0
- PEP-dependent transporter: 2, 0
- Galactose metabolism: 2, 2
- Secondary transporters: 2, 0
- Glycine, serine and threonine metabolism: 2, 3
- Carbohydrate Metabolism: 2, 1
- Vitamins and Cofactor Biosynthesis: 2, 1
- Biomass and maintenance functions: 2, 2
- Nucleotides and nucleic acids: 2, 2
- Aminosugar metabolism: 2, 1
- Ubiquinone and other terpenoid-quinone biosynthesis: 1, 0
- Urea cycle and metabolism of amino groups: 1, 0
- Aminosugars metabolism: 1, 0
- Alternate Carbon, Butanediol Metabolism: 1, 1
- Pyruvate Met: 1, 1
- Coenzymes and prosthetic groups: 1, 1
- Purine metabolism (De novo): 1, 1
- Sulfur metabolism: 1, 1
- Nicotinate and nicotinamide metabolism: 1, 1
- arsenate detoxification II: 1, 1
- Cellulose Metabolism: 1, 1
- Other Amino Acid Metabolism: 1, 1
- Folate biosynthesis: 1, 1
- Methane metabolism: 1, 1
- Iron uptake and metabolism: 1, 0
- One carbon pool by folate: 1, 1
- Putative Transporters: 1, 1
- Calvin cycle/Pentose phosphate pathway: 1, 0
- Glutathione metabolism: 1, 1
- Phenylacetyl-CoA pathway: 1, 1
- Terpenoid backbone biosynthesis: 1, 0
- Citrate cycle (TCA cycle): 1, 1
- Fatty acid elongation: 1, 3
- Inositol phosphate metabolism: 1, 1
- Inositol Metabolism: 1, 1
- Propanoate metabolism: 1, 0
- Purine metabolism: 1, 1
- Photorespiration/Glyoxylate Degredation: 1, 1
- TCA cycle: 1, 2
- Translation: 1, 1
- Alternate Carbon and Nitrogen source, Amines and Polyamines Metabolism: 1, 0
- Fructose and mannose metabolism: 1, 1
- Alanine, aspartate and glutamate metabolism: 1, 1
- Oxidoreduction of electron transfer metabolites: 1, 1
- Nucleotide interconversion: 1, 0
- Tryptophan metabolism: 1, 3

Biomass reaction Biomass reaction: 0.000223 10-Formyltetrahydrofolate + 0.513689 L-Alanine + 0.000223 S-Adenosyl-L-methionine + 0.295792 L-Arginine + 0.241055 L-Asparagine + 0.241055 L-Aspartate + 54.1248 ATP + 0.005205 Calcium + 0.005205 Chloride + 0.000576 Coenzyme A + 0.0001 Co2+ + 0.133508 CTP + 0.000709 Copper + 0.09158 L-Cysteine + 0.026166 DATP + 0.027017 DCTP + 0.027017 DGTP + 0.026166 DTTP + 0.000223 Flavin adenine dinucleotide oxidized + 0.006715 Fe2+ + 0.007808 Iron (Fe3+) + 0.26316 L-Glutamine + 0.26316 L-Glutamate + 0.612638 Glycine + 0.215096 GTP + 48.6015 H2O + 0.094738 L-Histidine + 0.290529 L-Isoleucine + 0.195193 Potassium + 0.450531 L-Leucine + 0.343161 L-Lysine + 0.153686 L-Methionine + 0.008675 Magnesium + 0.000223 5,10-Methylenetetrahydrofolate + 0.000691 Manganese + 0.0001 Menaquinol 8 + 0.001831 Nicotinamide adenine dinucleotide + 0.000447 Nicotinamide adenine dinucleotide phosphate + 0.185265 L-Phenylalanine + 0.221055 L-Proline + 0.000223 Pyridoxal 5'-phosphate + 0.000223 Riboflavin C17H20N4O6 + 0.215792 L-Serine + 0.004338 Sulfate + 0.000223 5,6,7,8-Tetrahydrofolate + 0.000223 Thiamine diphosphate + 0.253687 L-Threonine + 0.056843 L-Tryptophan + 0.137896 L-Tyrosine + 0.1 Undecaprenyl-diphospho-N-acetylmuramoyl-(N-acetylglucosamine)-L-ala-D-glu-meso-2,6-diaminopimeloyl-D-ala-D-ala + 0.144104 UTP + 0.423162 L-Valine + 0.000341 Zinc => 53.95 ADP + 53.95 H+ + 53.9457 Phosphate + 0.773903 Diphosphate